A KEGG organism pathway
Organism: Azoarcus sp. DN11 (Prokaryotes > Bacteria > Betaproteobacteria > Azoarcus)
Projected from a reference pathway through KEGG orthologs, so not all of it need apply to this organism.

## Reactions
* L-Tyrosine <=> 3-(4-Hydroxyphenyl)pyruvate. L-Tyrosine + 2-Oxoglutarate <=> 3-(4-Hydroxyphenyl)pyruvate + L-Glutamate (R00734, EC 2.6.1.57, 2.6.1.9). Catalysed by histidinol-phosphate aminotransferase: CDA09_04295; aromatic-amino-acid transaminase: CDA09_04700, CDA09_15350.
* Prephenate => 3-(4-Hydroxyphenyl)pyruvate. Prephenate + NAD+ <=> 3-(4-Hydroxyphenyl)pyruvate + CO2 + NADH + H+ (R01728, EC 1.3.1.12). Catalysed by prephenate dehydrogenase: CDA09_17565.

Name of this pathway: Novobiocin biosynthesis - Azoarcus sp. DN11
KEGG pathway azd00401
Class: Metabolism > Biosynthesis of other secondary metabolites
